Propanoate metabolism in Gordonibacter pamelaeae
Subsystem of Gordonibacter pamelaeae 7-10-1-bT, DSM 19378 (opencobra/cobratoolbox), a genome-scale metabolic model of Gordonibacter pamelaeae. It holds 3 reactions and 4 genes.

- ATP + CoA + propionate → ADP + phosphate + Propanoyl-CoA in the cytosol. Acetate Coenzyme A Ligase (ADP-Forming) (EC 6.2.1.13), encoded by 657308.3.peg.2356 or 657308.3.peg.2428.
- phosphate + Propanoyl-CoA → CoA + Propanoyl phosphate in the cytosol. Phosphate acetyltransferase (EC 2.3.1.222, 2.3.1.8), encoded by 657308.3.peg.57.
- ADP + Propanoyl phosphate ⇌ ATP + propionate in the cytosol. Propionate kinase (EC 2.7.2.15), encoded by 657308.3.peg.58.